One subsystem of Lactobacillus reuteri strain 105k (Tjmoutinho/Lactobacillus), a genome-scale metabolic model of Limosilactobacillus reuteri: 6 reactions and 3 genes.
The model file names no subsystems; reactions are grouped by the subsystem or pathway that their identifiers have in BiGG, VMH, KEGG or MetaCyc, so a group may be only a fragment of its pathway.

1. (2S,3S)-3-hydroxy-2-methylbutanoyl-CoA:NAD+ oxidoreductase, EC 1.1.1.178, 1.1.1.35
   NAD + 2-methyl-3-hydroxy-butyryl-CoA <-> NADH + H+ + 2-Methylacetoacetyl-CoA  (cytosol)
   Genes: 1598_._338_._peg_._948 or 1598_._338_._peg_._948

2. acetyl-CoA:propanoyl-CoA 2-C-acetyltransferase, EC 2.3.1.16, 2.3.1.9
   Acetyl-CoA + Propionyl-CoA <-> CoA + 2-Methylacetoacetyl-CoA  (cytosol)
   Genes: 1598_._338_._peg_._1083

3. (2S)-alpha-Leucine 2,3-aminomutase, EC 5.4.3.7
   L-Leucine <-> L-beta-Leucine  (cytosol)
   Genes: 1598_._338_._peg_._2209

4. (S)-3-Hydroxy-3-methylglutaryl-CoA hydro-lyase (trans-3-methylglutaconyl-CoA-forming), EC 4.2.1.18
   HMG-CoA -> H2O + 3-Methylglutaconyl-CoA  (cytosol)

5. 3-Methylcrotonoyl-CoA:carbon-dioxide ligase (ADP-forming), EC 6.4.1.4
   ADP + Phosphate + H+ + 3-Methylglutaconyl-CoA -> ATP + H2CO3 + Dimethylacryloyl-CoA  (cytosol)

6. (2S,3S)-3-Hydroxy-2-methylbutanoyl-CoA hydro-liase, EC 4.2.1.17
   2-methyl-3-hydroxy-butyryl-CoA -> H2O + Tiglyl-CoA  (cytosol)

Genes: 1598_._338_._peg_._948, 1598_._338_._peg_._2209, 1598_._338_._peg_._1083

Subsystem: Valine, leucine and isoleucine degradation